Path2Models BMID000000142250: Aflatoxin biosynthesis
Organism: Escherichia coli O55:H7 str. RM12579
1 reaction and 4 genes.
The model assigns no subsystems; reactions are grouped by the KEGG pathway of their KEGG reaction, so a group may be only a fragment of its pathway. Arrows are two-way because the pipeline did not curate directions.

1. Acetyl-CoA:carbon-dioxide ligase (ADP-forming) (MNXR358_i), EC 6.4.1.2
   H(+) + malonyl-CoA(5-) + ADP + phosphate <=> acetyl-CoA(4-) + ATP + bicarbonate  (intracellular)
   Genes: ECO55CA74_00905 or ECO55CA74_14140 or ECO55CA74_18975 or ECO55CA74_18980